mevalonate pathway IV (archaea) in an organism or community that the file does not name
Subsystem of bin1 (pavan-kumar-s/community_modelling), a genome-scale metabolic model of an organism or community that the file does not name. It holds 5 reactions and 13 genes.

1. Acetyl-CoA:acetyl-CoA C-acetyltransferase, EC 2.3.1.16, 2.3.1.9
   2 Acetyl-CoA <-> CoA + Acetoacetyl-CoA  (cytosol)
   Genes: NODE_1_27610_28917 or NODE_1_826867_828069 or NODE_1_1419714_1420892 or NODE_1_1290688_1289486 or NODE_2_265092_263920 or NODE_32_81597_80437 or NODE_43_6507_7667

2. Isopentenyl-diphosphate delta3-delta2-isomerase, EC 5.3.3.2
   Isopentenyldiphosphate <-> DMAPP  (cytosol)
   Genes: NODE_2_350407_350958

3. butanoyl-CoA:acetyl-CoA C-butanoyltransferase, EC 2.3.1.16, 2.3.1.9
   Acetyl-CoA + Butyryl-CoA <-> CoA + 3-Oxohexanoyl-CoA  (cytosol)
   Genes: NODE_1_27610_28917 or NODE_1_1419717_1420889 or NODE_1_826870_828063 or NODE_1_1290688_1289486 or NODE_2_265083_263920 or NODE_32_81597_80437 or NODE_43_6507_7667

4. (R)-Mevalonate:NADP+ oxidoreductase (CoA acylating), EC 1.1.1.34
   2 H+ + 2 NADPH + HMG-CoA -> 2 NADP + CoA + Mevalonic acid  (cytosol)
   Genes: NODE_1_1419714_1420826 or NODE_1_1290688_1289486 or NODE_1_826867_828069 or NODE_2_265092_263998 or NODE_32_81597_80437 or NODE_43_6507_7667

5. Isopentenyl phosphate isomerase, EC 5.3.3.2
   Isopentenyl phosphate <-> DMAP  (cytosol)
   Genes: NODE_2_350407_350958

Genes: NODE_1_27610_28917, NODE_1_826867_828069, NODE_1_1419714_1420892, NODE_1_1290688_1289486, NODE_2_265092_263920, NODE_32_81597_80437, NODE_43_6507_7667, NODE_2_350407_350958, NODE_1_1419717_1420889, NODE_1_826870_828063, NODE_2_265083_263920, NODE_1_1419714_1420826, NODE_2_265092_263998